Gut microbiome atlas model msp_1099c: Selenocompound metabolism
Organism: Bifidobacterium thermacidophilum (metagenomic species pangenome msp_1099c)
3 reactions.
The model file names no subsystems; reactions are grouped by the subsystem or pathway that their identifiers have in BiGG, VMH, KEGG or MetaCyc, so a group may be only a fragment of its pathway.

1. ATP:sulfate adenylyltransferase (rxn03373), EC 2.7.7.4
   ATP + Selenate <-> PPi + Adenylylselenate  (cytosol)

2. Selenocystathionine L-homocysteine-lyase (deaminating) (rxn03379), EC 4.4.1.8
   H2O + Selenocystathionine -> NH3 + Pyruvate + Selenohomocysteine  (cytosol)

3. Hydrogen selenide:NADP+ oxidoreductase (rxn11571), EC 1.8.1.-
   3 NADPH + 3 H+ + Selenite -> 3 H2O + 3 NADP + Selenide  (cytosol)